Alanine and Aspartate Metabolism in Campylobacter jejuni subsp jejuni NCTC 11168 ATCC 700819
Subsystem of EMBL GEMs Campylobacter jejuni subsp jejuni NCTC 11168 ATCC 700819, a genome-scale metabolic model of Campylobacter jejuni subsp jejuni NCTC 11168 ATCC 700819. It holds 7 reactions and 6 genes.
The model file names no subsystems; reactions are grouped by the subsystem or pathway that their identifiers have in BiGG, VMH, KEGG or MetaCyc, so a group may be only a fragment of its pathway.

1. Alanine racemase (ALAR), EC 5.1.1.1
   L-Alanine <=> D-Alanine  (cytosol)
   Genes: YP_002344304.1

2. L-alanine transaminase (ALATA_L), EC 2.6.1.2
   2-Oxoglutarate + L-Alanine <=> L-Glutamate + Pyruvate  (cytosol)
   Genes: YP_002343610.1

3. Aspartate transaminase (ASPTA), EC 2.6.1.1
   2-Oxoglutarate + L-Aspartate <=> L-Glutamate + Oxaloacetate  (cytosol)
   Genes: YP_002344169.1

4. L-asparaginase (ASNNpp), EC 3.5.1.38
   L-Asparagine + H2O => L-Aspartate + Ammonium  (periplasm)
   Genes: YP_002343501.1

5. L-asparaginase (ASNN), EC 3.5.1.38
   L-Asparagine + H2O => L-Aspartate + Ammonium  (cytosol)
   Genes: YP_002343501.1

6. Asparagine synthase (glutamine-hydrolysing) (ASNS1), EC 6.3.5.4
   L-Aspartate + ATP + L-Glutamine + H2O => AMP + L-Asparagine + L-Glutamate + H+ + Diphosphate  (cytosol)
   Genes: YP_002343654.1

7. L-aspartase (ASPT), EC 4.3.1.1
   L-Aspartate => Fumarate + Ammonium  (cytosol)
   Genes: YP_002343547.1